Cardiolipin Biosynthesis CL(13:0/i-13:0/16:0/i-22:0) (SMP0197052)

Organism: Homo sapiens
Category: Metabolite Pathway / Metabolic

Reactions among these elements:
1. Dihydroxyacetone phosphate + NADH => Glycerol 3-phosphate + NAD; catalysed by Glycerol-3-phosphate dehydrogenase [NAD(+)], cytoplasmic (GPD1)

Proteins:
Glycerol-3-phosphate dehydrogenase [NAD(+)], cytoplasmic (GPD1, P21695); 1-Acyl-sn-glycerol-3-phosphate acyltransferase epsilon (AGPAT5, Q9NUQ2); Phosphatidate cytidylyltransferase 2 (CDS2, O95674); CDP-diacylglycerol--glycerol-3-phosphate 3-phosphatidyltransferase, mitochondrial (PGS1, Q32NB8); Phosphatidylglycerophosphatase and protein-tyrosine phosphatase 1 (PTPMT1, Q8WUK0); Cardiolipin synthase (CRLS1, Q9UJA2); Glycerol-3-phosphate acyltransferase

Genes in the diagram:
GPAM

Metabolites:
Coenzyme A; Cytidine monophosphate; Cytidine triphosphate; Dihydroxyacetone phosphate; Glycerol 3-phosphate; Hydrogen Ion; Isotridecanoyl-CoA; NAD; NADH; PG(16:0/16:0); Phosphate; Pyrophosphate; Tridecanoyl-CoA; Water

Summary:
Cardiolipin (CL) is an important component of the inner mitochondrial membrane where it constitutes about 20% of the total lipid composition. It is essential for the optimal function of numerous enzymes that are involved in mitochondrial energy metabolism (Wikipedia). Cardiolipin biosynthesis occurs mainly in the mitochondria, but there also exists an alternative synthesis route for CDP-diacylglycerol that takes place in the endoplasmic reticulum. This second route may supplement this pathway. All membrane-localized enzymes are coloured dark green in the image. First, dihydroxyacetone phosphate (or glycerone phosphate) from glycolysis is used by the cytosolic enzyme glycerol-3-phosphate dehydrogenase [NAD(+)] to synthesize sn-glycerol 3-phosphate. Second, the mitochondrial outer membrane enzyme glycerol-3-phosphate acyltransferase esterifies an acyl-group to the sn-1 position of sn-glycerol 3-phosphate to form 1-acyl-sn-glycerol 3-phosphate (lysophosphatidic acid or LPA). Third, the enzyme 1-acyl-sn-glycerol-3-phosphate acyltransferase converts LPA into phosphatidic acid (PA or 1,2-diacyl-sn-glycerol 3-phosphate) by esterifying an acyl-group to the sn-2 position of the glycerol backbone. PA is then transferred to the inner mitochondrial membrane to continue cardiolipin synthesis. Fourth, magnesium-dependent phosphatidate cytidylyltransferase catalyzes the conversion of PA into CDP-diacylglycerol. Fifth, CDP-diacylglycerol--glycerol-3-phosphate 3-phosphatidyltransferase synthesizes phosphatidylglycerophosphate (PGP). Sixth, phosphatidylglycerophosphatase and protein-tyrosine phosphatase dephosphorylates PGP to form phosphatidylglycerol (PG). Last, cardiolipin synthase catalyzes the synthesis of cardiolipin by transferring a phosphatidyl group from a second CDP-diacylglycerol to PG. It requires a divalent metal cation cofactor.

References:
PMID 16678169, PMID 21173190, PMID 22409430, PMID 18238778, PMID 16460752, PMID 24549054, PMID 7772607, PMID 14702039, PMID 17974005